A KEGG organism pathway
Organism: Massilia violaceinigra (Prokaryotes > Bacteria > Betaproteobacteria > Massilia)
The steps and any description are KEGG's general ones. This genome's genes are matched to them by orthology.
Only part of this genome's gene assignments is listed here.

Reaction sequence 1 (genes listed for only part of it):
1) Oxaloacetate + Acetyl-CoA => Citrate. Citrate + CoA <=> Acetyl-CoA + H2O + Oxaloacetate (R00351, EC 2.3.3.1, 2.3.3.5). Catalysed by citrate synthase: gltA (CR152_16925); 2-methylcitrate synthase: CR152_31100.
2) Citrate => Isocitrate. Citrate <=> cis-Aconitate + H2O (R01325, EC 4.2.1.3). Catalysed by aconitate hydratase A / 2-methylisocitrate dehydratase: acnA (CR152_16875). Then: Isocitrate <=> cis-Aconitate + H2O (R01900, EC 4.2.1.3). Catalysed by aconitate hydratase A / 2-methylisocitrate dehydratase: acnA. Alternatively: Citrate <=> Isocitrate (R01324, EC 4.2.1.3). Catalysed by aconitate hydratase A / 2-methylisocitrate dehydratase: acnA.
3) Isocitrate => 2-Oxoglutarate. Reaction R01899 then R00268 or R00267 or R00709.

Reaction sequence 2:
1) 3-Methyl-2-oxobutanoic acid + Acetyl-CoA => alpha-Isopropylmalate. alpha-Isopropylmalate + CoA <=> Acetyl-CoA + 3-Methyl-2-oxobutanoic acid + H2O (R01213, EC 2.3.3.13). Catalysed by 2-isopropylmalate synthase: CR152_17510.
2) alpha-Isopropylmalate => (2R,3S)-3-Isopropylmalate. alpha-Isopropylmalate <=> 2-Isopropylmaleate + H2O (R03968, EC 4.2.1.33). Catalysed by 3-isopropylmalate/(R)-2-methylmalate dehydratase large subunit: leuC (CR152_16280); 3-isopropylmalate/(R)-2-methylmalate dehydratase small subunit: leuD (CR152_16290). Then: (2R,3S)-3-Isopropylmalate <=> 2-Isopropylmaleate + H2O (R04001, EC 4.2.1.33). Catalysed by 3-isopropylmalate/(R)-2-methylmalate dehydratase large subunit: leuC; 3-isopropylmalate/(R)-2-methylmalate dehydratase small subunit: leuD.
3) (2R,3S)-3-Isopropylmalate => 4-Methyl-2-oxopentanoate. (2R,3S)-3-Isopropylmalate + NAD+ <=> (2S)-2-Isopropyl-3-oxosuccinate + NADH + H+ (R04426, EC 1.1.1.85). Catalysed by 3-isopropylmalate dehydrogenase: leuB (CR152_16295). Then: 4-Methyl-2-oxopentanoate + CO2 <=> (2S)-2-Isopropyl-3-oxosuccinate (R01652). Non-enzymatic.

Reaction sequence 3 (genes listed for only part of it):
1) Pyruvate => (R)-2-Methylmalate. Reaction R07399.
2) (R)-2-Methylmalate => 2-Methylmaleate. (R)-2-Methylmalate <=> 2-Methylmaleate + H2O (R03896, EC 4.2.1.35). Catalysed by 3-isopropylmalate/(R)-2-methylmalate dehydratase large subunit: leuC; 3-isopropylmalate/(R)-2-methylmalate dehydratase small subunit: leuD.
3) 2-Methylmaleate => D-erythro-3-Methylmalate. 2-Methylmaleate + H2O <=> D-erythro-3-Methylmalate (R03898, EC 4.2.1.35). Catalysed by 3-isopropylmalate/(R)-2-methylmalate dehydratase large subunit: leuC; 3-isopropylmalate/(R)-2-methylmalate dehydratase small subunit: leuD.
4) D-erythro-3-Methylmalate => 2-Oxobutanoate. 2-Oxobutanoate + CO2 + NADH + H+ <=> D-erythro-3-Methylmalate + NAD+ (R00994, EC 1.1.1.85). Catalysed by 3-isopropylmalate dehydrogenase: leuB.

Further reactions:
* Pyruvate => (S)-2-Acetolactate. (S)-2-Acetolactate + CO2 <=> 2 Pyruvate (R00226, EC 2.2.1.6). Catalysed by acetolactate synthase I/II/III large subunit: CR152_07965.
* (R)-2,3-Dihydroxy-3-methylbutanoate => 3-Methyl-2-oxobutanoic acid. (R)-2,3-Dihydroxy-3-methylbutanoate <=> 3-Methyl-2-oxobutanoic acid + H2O (R04441, EC 4.2.1.9). Catalysed by dihydroxy-acid dehydratase: ilvD (CR152_13915).
* 2-Oxobutanoate => (S)-2-Aceto-2-hydroxybutanoate. Pyruvate + 2-Oxobutanoate <=> (S)-2-Aceto-2-hydroxybutanoate + CO2 (R08648, EC 2.2.1.6). Catalysed by acetolactate synthase I/II/III large subunit: CR152_07965.
* (R)-2,3-Dihydroxy-3-methylpentanoate => (S)-3-Methyl-2-oxopentanoic acid. (R)-2,3-Dihydroxy-3-methylpentanoate <=> (S)-3-Methyl-2-oxopentanoic acid + H2O (R05070, EC 4.2.1.9). Catalysed by dihydroxy-acid dehydratase: ilvD.
* N-Acetyl-L-glutamate => N-Acetyl-L-glutamate 5-phosphate. ATP + N-Acetyl-L-glutamate <=> ADP + N-Acetyl-L-glutamate 5-phosphate (R02649, EC 2.7.2.8). Catalysed by acetylglutamate kinase: argB (CR152_02220).
* L-Aspartate => 4-Phospho-L-aspartate. ATP + L-Aspartate <=> ADP + 4-Phospho-L-aspartate (R00480, EC 2.7.2.4). Catalysed by aspartate kinase: CR152_27005.
* 4-Phospho-L-aspartate => L-Aspartate 4-semialdehyde. L-Aspartate 4-semialdehyde + Orthophosphate + NADP+ <=> 4-Phospho-L-aspartate + NADPH + H+ (R02291, EC 1.2.1.11). Catalysed by aspartate-semialdehyde dehydrogenase: asd (CR152_16300).
* 2-Oxoglutarate <=> L-Glutamate. L-Alanine + 2-Oxoglutarate <=> Pyruvate + L-Glutamate (R00258, EC 2.6.1.2). Catalysed by alanine-synthesizing transaminase: CR152_16550.
* 2-Oxoglutarate => Succinyl-CoA. 2-Oxoglutarate + CoA + NAD+ <=> Succinyl-CoA + CO2 + NADH + H+ (R08549, EC 1.2.1.105). Catalysed by 2-oxoglutarate dehydrogenase E1 component: sucA (CR152_17045); dihydrolipoyl dehydrogenase: CR152_00805.
* 2-Oxoadipate => Glutaryl-CoA. 2-Oxoadipate + CoA + NAD+ <=> Glutaryl-CoA + CO2 + NADH + H+ (R01933, EC 1.2.1.-). Catalysed by dihydrolipoyl dehydrogenase: CR152_00805.
* Pyruvate => Acetyl-CoA. Pyruvate + CoA + NAD+ <=> Acetyl-CoA + CO2 + NADH + H+ (R00209, EC 1.2.1.104). Catalysed by pyruvate dehydrogenase E1 component: aceE (CR152_13960); dihydrolipoyl dehydrogenase: CR152_00805; pyruvate dehydrogenase E2 component (dihydrolipoyllysine-residue acetyltransferase): aceF (CR152_13965).
* 3-Methyl-2-oxobutanoic acid => 2-Methylpropanoyl-CoA. 3-Methyl-2-oxobutanoic acid + CoA + NAD+ <=> 2-Methylpropanoyl-CoA + CO2 + NADH + H+ (R01210, EC 1.2.1.25). Catalysed by dihydrolipoyl dehydrogenase: CR152_00805.
* (S)-3-Methyl-2-oxopentanoic acid => (S)-2-Methylbutanoyl-CoA. (S)-3-Methyl-2-oxopentanoic acid + CoA + NAD+ <=> (S)-2-Methylbutanoyl-CoA + CO2 + NADH + H+ (R03171, EC 1.2.1.25). Catalysed by dihydrolipoyl dehydrogenase: CR152_00805.
* alpha-Isopropylmalate => (2R,3S)-3-Isopropylmalate. (2R,3S)-3-Isopropylmalate <=> alpha-Isopropylmalate (R10170, EC 4.2.1.33). Catalysed by 3-isopropylmalate/(R)-2-methylmalate dehydratase large subunit: leuC; 3-isopropylmalate/(R)-2-methylmalate dehydratase small subunit: leuD.
* (2R,3S)-3-Isopropylmalate => 4-Methyl-2-oxopentanoate. (2R,3S)-3-Isopropylmalate + NAD+ <=> 4-Methyl-2-oxopentanoate + CO2 + NADH + H+ (R10052, EC 1.1.1.85). Catalysed by 3-isopropylmalate dehydrogenase: leuB.
* 4-Methyl-2-oxopentanoate => 3-Methylbutanoyl-CoA. 4-Methyl-2-oxopentanoate + CoA + NAD+ <=> 3-Methylbutanoyl-CoA + CO2 + NADH + H+ (R01651, EC 1.2.1.25). Catalysed by dihydrolipoyl dehydrogenase: CR152_00805.
* 2-(2'-Methylthio)ethylmalic acid <=> 3-(2'-Methylthio)ethylmalic acid (R08620, EC 4.2.1.170). Catalysed by 3-isopropylmalate/(R)-2-methylmalate dehydratase large subunit: leuC.
* 2-(3'-Methylthio)propylmalic acid <=> 3-(3'-Methylthio)propylmalic acid (R08624, EC 4.2.1.170). Catalysed by 3-isopropylmalate/(R)-2-methylmalate dehydratase large subunit: leuC.
* 2-(4'-Methylthio)butylmalic acid <=> 3-(4'-Methylthio)butylmalic acid (R08628, EC 4.2.1.170). Catalysed by 3-isopropylmalate/(R)-2-methylmalate dehydratase large subunit: leuC.
* 2-(5'-Methylthio)pentylmalic acid <=> 3-(5'-Methylthio)pentylmalic acid (R08634, EC 4.2.1.170). Catalysed by 3-isopropylmalate/(R)-2-methylmalate dehydratase large subunit: leuC.
* 2-(6'-Methylthio)hexylmalic acid <=> 3-(6'-Methylthio)hexylmalic acid (R08641, EC 4.2.1.170). Catalysed by 3-isopropylmalate/(R)-2-methylmalate dehydratase large subunit: leuC.
* 2-(7'-Methylthio)heptylmalic acid <=> 3-(7'-Methylthio)heptylmalic acid (R08645, EC 4.2.1.170). Catalysed by 3-isopropylmalate/(R)-2-methylmalate dehydratase large subunit: leuC.

Name of this pathway: 2-Oxocarboxylic acid metabolism - Massilia violaceinigra
KEGG pathway mass01210
Class: Pathway map

2-Oxocarboxylic acids, also called 2-oxo acids and alpha-keto acids, are the most elementary set of metabolites that includes pyruvate (2-oxopropanoate), 2-oxobutanoate, oxaloacetate (2-oxosuccinate) and 2-oxoglutarate. This diagram illustrates the architecture of chain extension and modification reaction modules for 2-oxocarboxylic acids. The chain extension module RM001 is a tricarboxylic pathway where acetyl-CoA derived carbon is used to extend the chain length by one. The chain modification modules RM002 (including RM032) and RM033, together with a reductive amination step (RC00006 or RC00036), generate basic and branched-chain amino acids, respectively. The modification module RM030 is used in the biosynthesis of glucosinolates, a class of plant secondary metabolites, for conversion to oxime followed by addition of thio-glucose moiety. Furthermore, the chain extension from 2-oxoadipate to 2-oxosuberate is followed by coenzyme B biosynthesis in methonogenic archaea.

Modules complete in this genome:
* Valine/isoleucine biosynthesis, pyruvate => valine / 2-oxobutanoate => isoleucine (M00019)
* Citrate cycle, first carbon oxidation, oxaloacetate => 2-oxoglutarate (M00010)
* Citrate cycle, second carbon oxidation, 2-oxoglutarate => oxaloacetate (M00011)
* Leucine biosynthesis, 2-oxoisovalerate => 2-oxoisocaproate (M00432)
* Pyruvate oxidation, pyruvate => acetyl-CoA (M00307)
